One subsystem of SRR9205559.asm1 (Gibbons-Lab/2021_microbiome_course_data), a genome-scale metabolic model of an organism or community that the file does not name: 95 reactions and 3 genes.
The model file names no subsystems; reactions are grouped by the subsystem or pathway that their identifiers have in BiGG, VMH, KEGG or MetaCyc, so a group may be only a fragment of its pathway.

- (R)-3-Hydroxyoctanoyl-[acyl-carrier protein] + CoA <-> Acyl carrier protein + (R)-Hydroxyoctanoyl-CoA in the cytosol. 3 Hydroxyacyl ACPCoA Transacylase, no gene assigned. MetaNetX MNXR94875.
- (R)-Hydroxyoctanoyl-CoA <-> H2O + Trans-Oct-2-enoyl-CoA in the cytosol. 3 hydroxyacyl Coa dehydratase   3R  3 hydroxyoctanoyl CoA, encoded by k141_23_63.
- (R)-Hydroxyoctanoyl-CoA + H2O -> 3 hydroxyoctanoic acid + CoA + H+ in the cytosol. R hydroxy acyl CoA thioesterase  C80, no gene assigned.
- 3 hydroxyoctanoic acid + ATP + CoA -> (R)-Hydroxyoctanoyl-CoA + AMP + Diphosphate in the cytosol. R 3 Hydroxyacid Acyl CoA Synthetase  C80, encoded by k141_7_50.
- 3-Oxooctanoyl-CoA + H+ + NADPH <-> (R)-Hydroxyoctanoyl-CoA + NADP+ in the cytosol. 3R  3 Hydroxyacyl CoANADP oxidoreductase (EC 1.1.1.36), encoded by k141_4_131. MetaNetX MNXR104024.
- ATP + (R)-3-Hydroxybutanoate + CoA -> (R)-3-Hydroxybutyryl-CoA + AMP + Diphosphate in the cytosol. R 3 Hydroxyacid Acyl CoA Synthetase  C40, encoded by k141_7_50.
- 3-Oxodecanoyl-CoA + H+ + NADPH <-> (R)-Hydroxydecanoyl-CoA + NADP+ in the cytosol. 3R  3 Hydroxyacyl CoANADP oxidoreductase (EC 1.1.1.36), encoded by k141_4_131. MetaNetX MNXR104020.
- (R)-Hydroxydecanoyl-CoA <-> Trans-Dec-2-enoyl-CoA + H2O in the cytosol. 3 hydroxyacyl Coa dehydratase   3R  3 hydroxydecanoyl CoA, encoded by k141_23_63.
- (R)-Hydroxydecanoyl-CoA + H2O -> 3 hydroxydecanoic acid + CoA + H+ in the cytosol. R hydroxy acyl CoA thioesterase  C100, no gene assigned.
- 3 hydroxydecanoic acid + ATP + CoA -> (R)-Hydroxydecanoyl-CoA + AMP + Diphosphate in the cytosol. R 3 Hydroxyacid Acyl CoA Synthetase  C100, encoded by k141_7_50.
- 3 oxo 4Z decenoyl CoA + H+ + NADPH <-> 3 Hydroxy 4Z decenoyl CoA + NADP+ in the cytosol. 3R  3 Hydroxyacyl CoANADP oxidoreductase, encoded by k141_4_131.
- 3 Hydroxy 4Z decenoyl CoA <-> 2 trans 4 cis decadienoyl CoA + H2O in the cytosol. 3 hydroxyacyl Coa dehydratase   R  3 hydroxy  4Z  decenyl CoA, encoded by k141_23_63.
- 3 Hydroxy 4Z decenoyl CoA + H2O -> 3 Hydroxy 4Z decenic acid + CoA + H+ in the cytosol. R hydroxy phenyl acyl CoA thioesterase  C101, no gene assigned.
- 3 Hydroxy 4Z decenic acid + ATP + CoA -> 3 Hydroxy 4Z decenoyl CoA + AMP + Diphosphate in the cytosol. R 3 Hydroxyacid Acyl CoA Synthetase  C101, encoded by k141_7_50.
- 3-Oxododecanoyl-CoA + H+ + NADPH <-> (R)-3-Hydroxydodecanoyl-CoA + NADP+ in the cytosol. R  Hydroxyacyl CoANADP oxidoreductase, encoded by k141_4_131. Rhea 45848, 45849; MetaNetX MNXR104021.
- (R)-3-Hydroxydodecanoyl-CoA <-> Trans-Dodec-2-enoyl-CoA + H2O in the cytosol. 3 hydroxyacyl Coa dehydratase   3R  3 hydroxydodecanoyl CoA, encoded by k141_23_63.
- (R)-3-Hydroxydodecanoyl-CoA + H2O -> 3 Hydroxydodecanoic acid + CoA + H+ in the cytosol. R hydroxy acyl CoA thioesterase  C120, no gene assigned.
- 3 Hydroxydodecanoic acid + ATP + CoA -> (R)-3-Hydroxydodecanoyl-CoA + AMP + Diphosphate in the cytosol. R 3 Hydroxyacid Acyl CoA Synthetase  C120, encoded by k141_7_50.
- 3 oxo 5Z dodedecenyl CoA + H+ + NADPH <-> (R)-Hydroxydodecanoyl-5-en-CoA + NADP+ in the cytosol. R  Hydroxyacyl CoANADP oxidoreductase, encoded by k141_4_131.
- (R)-Hydroxydodecanoyl-5-en-CoA <-> Trans cis dodedeca 2 5 dienoyl CoA + H2O in the cytosol. 3 hydroxyacyl Coa dehydratase   3R  3 hydroxy  5Z  dodedecenyl CoA, encoded by k141_23_63.
- (R)-Hydroxydodecanoyl-5-en-CoA + H2O -> 3 Hydroxydodecanoic 5 en acid + CoA + H+ in the cytosol. R hydroxy acyl CoA thioesterase  C121, no gene assigned.
- 3 Hydroxydodecanoic 5 en acid + ATP + CoA -> (R)-Hydroxydodecanoyl-5-en-CoA + AMP + Diphosphate in the cytosol. R 3 Hydroxyacid Acyl CoA Synthetase  C121, encoded by k141_7_50.
- 3 oxo 6Z dodedecenyl CoA + H+ + NADPH <-> 3 hydroxy 6Z dodedecenyl CoA + NADP+ in the cytosol. R  Hydroxyacyl CoANADP oxidoreductase, encoded by k141_4_131.
- 3 hydroxy 6Z dodedecenyl CoA <-> Trans cis dodedec 2 6 dienoyl CoA + H2O in the cytosol. 3 hydroxyacyl Coa dehydratase   R  3 hydroxy  6Z  dodedecenyl CoA, encoded by k141_23_63.
- 3 hydroxy 6Z dodedecenyl CoA + H2O -> 3 Hydroxydodecanoic 6 en acid + CoA + H+ in the cytosol. R hydroxy acyl CoA thioesterase  C121d6, no gene assigned.
- 3 Hydroxydodecanoic 6 en acid + ATP + CoA -> 3 hydroxy 6Z dodedecenyl CoA + AMP + Diphosphate in the cytosol. R 3 Hydroxyacid Acyl CoA Synthetase  C121d6, encoded by k141_7_50.
- 3-Oxotetradecanoyl-CoA + H+ + NADPH <-> (R)-3-hydroxytetradecanoyl-coa + NADP+ in the cytosol. 3R  3 Hydroxyacyl CoANADP oxidoreductase (EC 1.1.1.36), encoded by k141_4_131. MetaNetX MNXR104022.
- (R)-3-hydroxytetradecanoyl-coa <-> H2O + Trans-Tetradec-2-enoyl-CoA in the cytosol. 3 hydroxyacyl Coa dehydratase   3R  3 hydroxytetradecanoyl CoA, encoded by k141_23_63.
- (R)-3-hydroxytetradecanoyl-coa + H2O -> 3 Hydroxytetradecanoic acid + CoA + H+ in the cytosol. R hydroxy acyl CoA thioesterase  C140, no gene assigned.
- 3 Hydroxytetradecanoic acid + ATP + CoA -> (R)-3-hydroxytetradecanoyl-coa + AMP + Diphosphate in the cytosol. R 3 Hydroxyacid Acyl CoA Synthetase  C140, encoded by k141_7_50.
- 3 oxo 5Z tetradecenyl CoA + H+ + NADPH <-> 3 hydroxy 5Z tetradecenyl CoA + NADP+ in the cytosol. R  Hydroxyacyl CoANADP oxidoreductase, encoded by k141_4_131.
- 3 hydroxy 5Z tetradecenyl CoA <-> H2O + Trans cis tetradeca 2 5 dienoyl CoA in the cytosol. 3 hydroxyacyl Coa dehydratase   3R  3 hydroxy  5Z  tetradecenyl CoA, encoded by k141_23_63.
- 3 hydroxy 5Z tetradecenyl CoA + H2O -> 3 hydroxy 5Z tetradecenic acid + CoA + H+ in the cytosol. R hydroxy acyl CoA thioesterase  C141, no gene assigned.
- 3 hydroxy 5Z tetradecenic acid + ATP + CoA -> 3 hydroxy 5Z tetradecenyl CoA + AMP + Diphosphate in the cytosol. R 3 Hydroxyacid Acyl CoA Synthetase  C141, encoded by k141_7_50.
- 3 oxo 7Z tetradecenyl CoA + H+ + NADPH <-> (R)-3-hydroxy-cis-myristol-7-eoyl-CoA + NADP+ in the cytosol. R  Hydroxyacyl CoANADP oxidoreductase, encoded by k141_4_131.
- (R)-3-hydroxy-cis-myristol-7-eoyl-CoA <-> H2O + Trans cis tetradeca 2 7 dienoyl CoA in the cytosol. 3 hydroxyacyl Coa dehydratase   3R  3 hydroxy  7Z  tetradecenyl CoA, encoded by k141_23_63.
- (R)-3-hydroxy-cis-myristol-7-eoyl-CoA + H2O -> 3 hydroxy cis myristol 7 en + CoA + H+ in the cytosol. R hydroxy acyl CoA thioesterase  C141, no gene assigned.
- 3 hydroxy cis myristol 7 en + ATP + CoA -> (R)-3-hydroxy-cis-myristol-7-eoyl-CoA + AMP + Diphosphate in the cytosol. R 3 Hydroxyacid Acyl CoA Synthetase  C141, encoded by k141_7_50.
- 3 oxo 5Z 8Z tetradec dienyl CoA + H+ + NADPH <-> 3 hydroxy 5Z 8Z tetradecedienyl CoA + NADP+ in the cytosol. R  Hydroxyacyl CoANADP oxidoreductase, encoded by k141_4_131.
- 3 hydroxy 5Z 8Z tetradecedienyl CoA <-> H2O + Trans cis cis tetradec 2 5 8 trienoyl CoA in the cytosol. 3 hydroxyacyl Coa dehydratase   3R  3 hydroxy 5Z 8Z  tetradecedienyl CoA, encoded by k141_23_63.
- 3 hydroxy 5Z 8Z tetradecedienyl CoA + H2O -> 3 hydroxy 5Z 8Z tetradecedienic acid + CoA + H+ in the cytosol. R hydroxy acyl CoA thioesterase  C142, no gene assigned.
- 3 hydroxy 5Z 8Z tetradecedienic acid + ATP + CoA -> 3 hydroxy 5Z 8Z tetradecedienyl CoA + AMP + Diphosphate in the cytosol. R 3 Hydroxyacid Acyl CoA Synthetase  C142, encoded by k141_7_50.
- 3-Oxohexanoyl-CoA + H+ + NADPH <-> (R)-Hydroxyhexanoyl-CoA + NADP+ in the cytosol. 3R  3 Hydroxyacyl CoANADP oxidoreductase (EC 1.1.1.36), encoded by k141_4_131. MetaNetX MNXR104023.
- (R)-Hydroxyhexanoyl-CoA <-> H2O + Trans-Hex-2-enoyl-CoA in the cytosol. 3 hydroxyacyl Coa dehydratase   3R  3 hydroxyhexanoyl CoA, encoded by k141_23_63.
- (R)-Hydroxyhexanoyl-CoA + H2O -> 3 hydroxyhexanoic acid + CoA + H+ in the cytosol. R hydroxy acyl CoA thioesterase  C60, no gene assigned.
- 3 hydroxyhexanoic acid + ATP + CoA -> (R)-Hydroxyhexanoyl-CoA + AMP + Diphosphate in the cytosol. R 3 Hydroxyacid Acyl CoA Synthetase  C60, encoded by k141_7_50.
- 3 oxoheptanoyl CoA + H+ + NADPH <-> 3 Hydroxyheptanoyl CoA + NADP+ in the cytosol. 3R  3 Hydroxyacyl CoANADP oxidoreductase, encoded by k141_4_131.
- 3 Hydroxyheptanoyl CoA <-> H2O + Hep 2 enoyl CoA in the cytosol. 3 hydroxyacyl Coa dehydratase   3R  3 hydroxyheptanoyl CoA, encoded by k141_23_63.
- 3 Hydroxyheptanoyl CoA + H2O -> 3 hydroxyheptanoic acid + CoA + H+ in the cytosol. R hydroxy acyl CoA thioesterase  C70, no gene assigned.
- 3 hydroxyheptanoic acid + ATP + CoA -> 3 Hydroxyheptanoyl CoA + AMP + Diphosphate in the cytosol. R 3 Hydroxyacid Acyl CoA Synthetase  C70, encoded by k141_7_50.
- 3 Oxononanoyl CoA + H+ + NADPH <-> 3 Hydroxynonanoyl CoA + NADP+ in the cytosol. 3R  3 Hydroxyacyl CoANADP oxidoreductase, encoded by k141_4_131.
- 3 Hydroxynonanoyl CoA <-> H2O + Nona 2 enoyl CoA in the cytosol. 3 hydroxyacyl Coa dehydratase   3R  3 hydroxynonanoyl CoA, encoded by k141_23_63.
- 3 Hydroxynonanoyl CoA + H2O -> 3 hydroxynonanoic acid + CoA + H+ in the cytosol. R hydroxy acyl CoA thioesterase  C90, no gene assigned.
- 3 hydroxynonanoic acid + ATP + CoA -> 3 Hydroxynonanoyl CoA + AMP + Diphosphate in the cytosol. R 3 Hydroxyacid Acyl CoA Synthetase  C90, encoded by k141_7_50.
- 3 Oxophenyldecanoyl CoA + H+ + NADPH <-> 3 Hydroxyphenyldecanoyl CoA + NADP+ in the cytosol. R  Hydroxyacyl CoANADP oxidoreductase, encoded by k141_4_131.
- 3 Hydroxyphenyldecanoyl CoA <-> H2O + Phenyl deca 2 enoyl CoA in the cytosol. 3 hydroxyacyl Coa dehydratase   3R  3 hydroxyphenyldecanoyl CoA, encoded by k141_23_63.
- 3 Hydroxyphenyldecanoyl CoA + H2O -> 3 Hydroxy 10 phenyldecanoic acid + CoA + H+ in the cytosol. R hydroxy phenyl acyl CoA thioesterase  Phenyl C100, no gene assigned.
- 3 Hydroxy 10 phenyldecanoic acid + ATP + CoA -> 3 Hydroxyphenyldecanoyl CoA + AMP + Diphosphate in the cytosol. R 3 Hydroxyacid Acyl CoA Synthetase  Phenyl C100, encoded by k141_7_50.
- 3 Oxophenylbutanoyl CoA + H+ + NADPH <-> 3 Hydroxyphenylbutanoyl CoA + NADP+ in the cytosol. R  Hydroxyacyl CoANADP oxidoreductase, encoded by k141_4_131.
- 3 Hydroxyphenylbutanoyl CoA <-> H2O + 4 Phenyl but 2 enoyl CoA in the cytosol. 3 hydroxyacyl Coa dehydratase   3R  3 hydroxyphenylbutanoyl CoA, encoded by k141_23_63.
- 3 Hydroxyphenylbutanoyl CoA + H2O -> 3 Hydroxyphenylbutanoic acid + CoA + H+ in the cytosol. R hydroxy phenyl acyl CoA thioesterase  Phenyl C40, no gene assigned.
- 3 Hydroxyphenylbutanoic acid + ATP + CoA -> 3 Hydroxyphenylbutanoyl CoA + AMP + Diphosphate in the cytosol. R 3 Hydroxyacid Acyl CoA Synthetase  Phenyl C40, encoded by k141_7_50.
- 3 Oxophenylpentanoyl CoA + H+ + NADPH <-> 3 Hydroxyphenylpentanoyl CoA + NADP+ in the cytosol. R  Hydroxyacyl CoANADP oxidoreductase, encoded by k141_4_131.
- 3 Hydroxyphenylpentanoyl CoA <-> H2O + Phenyl pent 2 enoyl CoA in the cytosol. 3 hydroxyacyl Coa dehydratase   3R  3 hydroxyphenylpentanoyl CoA, encoded by k141_23_63.
- 3 Hydroxyphenylpentanoyl CoA + H2O -> 3 Hydroxy 5 phenylpentanoic acic + CoA + H+ in the cytosol. R hydroxy phenyl acyl CoA thioesterase  Phenyl C50, no gene assigned.
- 3 Hydroxy 5 phenylpentanoic acic + ATP + CoA -> 3 Hydroxyphenylpentanoyl CoA + AMP + Diphosphate in the cytosol. R 3 Hydroxyacid Acyl CoA Synthetase  Phenyl C50, encoded by k141_7_50.
- 3 Oxophenylhexanoyl CoA + H+ + NADPH <-> 3 Hydroxyphenylhexanoyl CoA + NADP+ in the cytosol. R  Hydroxyacyl CoANADP oxidoreductase, encoded by k141_4_131.
- 3 Hydroxyphenylhexanoyl CoA <-> H2O + Phenyl hexa 2 enoyl CoA in the cytosol. 3 hydroxyacyl Coa dehydratase   3R  3 hydroxyphenylhexanoyl CoA, encoded by k141_23_63.
- 3 Hydroxyphenylhexanoyl CoA + H2O -> 3 Hydroxy 6 phenylhexanoic acid + CoA + H+ in the cytosol. R hydroxy phenyl acyl CoA thioesterase  Phenyl C60, no gene assigned.
- 3 Hydroxy 6 phenylhexanoic acid + ATP + CoA -> 3 Hydroxyphenylhexanoyl CoA + AMP + Diphosphate in the cytosol. R 3 Hydroxyacid Acyl CoA Synthetase  Phenyl C60, encoded by k141_7_50.
- 3 Oxophenylheptanoyl CoA + H+ + NADPH <-> 3 Hydroxyphenylheptanoyl CoA + NADP+ in the cytosol. R  Hydroxyacyl CoANADP oxidoreductase, encoded by k141_4_131.
- 3 Hydroxyphenylheptanoyl CoA <-> H2O + Phenyl hepta 2 enoyl CoA in the cytosol. 3 hydroxyacyl Coa dehydratase   3R  3 hydroxyphenylheptanoyl CoA, encoded by k141_23_63.
- 3 Hydroxyphenylheptanoyl CoA + H2O -> 3 Hydroxy 7 phenylheptanoic acid + CoA + H+ in the cytosol. R hydroxy phenyl acyl CoA thioesterase  Phenyl C70, no gene assigned.
- 3 Hydroxy 7 phenylheptanoic acid + ATP + CoA -> 3 Hydroxyphenylheptanoyl CoA + AMP + Diphosphate in the cytosol. R 3 Hydroxyacid Acyl CoA Synthetase  Phenyl C70, encoded by k141_7_50.
- 3 Oxophenyloctanoyl CoA + H+ + NADPH <-> 3 Hydroxyphenyloctanoyl CoA + NADP+ in the cytosol. R  Hydroxyacyl CoANADP oxidoreductase, encoded by k141_4_131.
- 3 Hydroxyphenyloctanoyl CoA <-> H2O + Phenyl octa 2 enoyl CoA in the cytosol. 3 hydroxyacyl Coa dehydratase   3R  3 hydroxyphenyloctanoyl CoA, encoded by k141_23_63.
- 3 Hydroxyphenyloctanoyl CoA + H2O -> 3 Hydroxy 8 phenyloctanoic acid + CoA + H+ in the cytosol. R hydroxy phenyl acyl CoA thioesterase  Phenyl C80, no gene assigned.
- 3 Hydroxy 8 phenyloctanoic acid + ATP + CoA -> 3 Hydroxyphenyloctanoyl CoA + AMP + Diphosphate in the cytosol. R 3 Hydroxyacid Acyl CoA Synthetase  Phenyl C80, encoded by k141_7_50.
- 3 Oxophenylnonanoyl CoA + H+ + NADPH <-> 3 Hydroxyphenylnonanoyl CoA + NADP+ in the cytosol. R  Hydroxyacyl CoANADP oxidoreductase, encoded by k141_4_131.
- 3 Hydroxyphenylnonanoyl CoA <-> H2O + Phenyl nona 2 enoyl CoA in the cytosol. 3 hydroxyacyl Coa dehydratase   3R  3 hydroxyphenylnonanoyl CoA, encoded by k141_23_63.
- 3 Hydroxyphenylnonanoyl CoA + H2O -> 3 Hydroxy 9 phenylnonanoic acid + CoA + H+ in the cytosol. R hydroxy phenyl acyl CoA thioesterase  Phenyl C90, no gene assigned.
- 3 Hydroxy 9 phenylnonanoic acid + ATP + CoA -> 3 Hydroxyphenylnonanoyl CoA + AMP + Diphosphate in the cytosol. R 3 Hydroxyacid Acyl CoA Synthetase  Phenyl C90, encoded by k141_7_50.
- 3 Oxo 6 acetylthiohexanoyl CoA + H+ + NADPH <-> 3 Hydroxy 6 acetylthiohexanoyl CoA + NADP+ in the cytosol. R  Hydroxyacyl CoANADP oxidoreductase, encoded by k141_4_131.
- 3 Hydroxy 6 acetylthiohexanoyl CoA <-> 6 acetylthiohex 2 enoyl CoA + H2O in the cytosol. 3 hydroxyacyl Coa dehydratase   3R  3 hydroxy 6 acetylthiohexanoyl CoA, encoded by k141_23_63.
- 3 Hydroxy 6 acetylthiohexanoyl CoA + H2O -> 3 Hydroxy 6acetylthiohexanoic acid + CoA + H+ in the cytosol. R hydroxy acetylthio acyl CoA thioesterase  Acetylthio C60, no gene assigned.
- 3 Hydroxy 6acetylthiohexanoic acid + ATP + CoA -> 3 Hydroxy 6 acetylthiohexanoyl CoA + AMP + Diphosphate in the cytosol. R 3 Hydroxyacid Acyl CoA Synthetase  Acetylthio C60, encoded by k141_7_50.
- 3 Hydroxyhexadecanoic acid + ATP + CoA -> 3 Hydroxyhexadecanoyl CoA + AMP + Diphosphate in the cytosol. R 3 Hydroxyacid Acyl CoA Synthetase  C160, encoded by k141_7_50.
- 3 Hydroxyhexadecanoyl CoA <-> H2O + Trans-Hexadec-2-enoyl-CoA in the cytosol. 3 hydroxyacyl Coa dehydratase   3R  3 hydroxyhexadecanoyl CoA, encoded by k141_23_63.
- 3 Hydroxyhexadecanoyl CoA + H2O -> 3 Hydroxyhexadecanoic acid + CoA + H+ in the cytosol. R hydroxy acyl CoA thioesterase  C160, no gene assigned.
- 3 Hydroxypentanoic acid + ATP + CoA -> 3 Hydroxpypentoyl CoA + AMP + Diphosphate in the cytosol. R 3 Hydroxyacid Acyl CoA Synthetase  C50, encoded by k141_7_50.
- 3 Hydroxpypentoyl CoA <-> H2O + Pent-2-enoyl-CoA in the cytosol. 3 hydroxyacyl Coa dehydratase   3R  3 hydroxypentanoyl CoA, encoded by k141_23_63.
- 3 Hydroxpypentoyl CoA + H2O -> 3 Hydroxypentanoic acid + CoA + H+ in the cytosol. R hydroxy acyl CoA thioesterase  C50, no gene assigned.
- 3 Hydroxy 4 acetylthiobutanoic acid + ATP + CoA -> 3 Hydroxy 4 acetylthiobutanyl CoA + AMP + Diphosphate in the cytosol. R 3 Hydroxyacid Acyl CoA Synthetase  Acetylthio C40, encoded by k141_7_50.
- 3 Hydroxy 4 acetylthiobutanyl CoA <-> 4 acetylthiobut 2 enoyl CoA + H2O in the cytosol. 3 hydroxyacyl Coa dehydratase   3R  3 hydroxy 4 acetylthiobutanoyl CoA, encoded by k141_23_63.
- 3 Hydroxy 4 acetylthiobutanyl CoA + H2O -> 3 Hydroxy 4 acetylthiobutanoic acid + CoA + H+ in the cytosol. R hydroxy acetylthio acyl CoA thioesterase  Acetylthio C40, no gene assigned.

Subsystem: PHAs Metabolism